One subsystem of SRR9205603.asm1 (Gibbons-Lab/2021_microbiome_course_data), a genome-scale metabolic model of an organism or community that the file does not name: 16 reactions and 20 genes.
The model file names no subsystems; reactions are grouped by the subsystem or pathway that their identifiers have in BiGG, VMH, KEGG or MetaCyc, so a group may be only a fragment of its pathway.

1. Oxoglutarate dehydrogenase (dihydrolipoamide S-succinyltransferase), EC 2.3.1.61
   CoA + S Succinyldihydrolipoamide -> Dihydrolipoamide + Succinyl-CoA  (cytosol)
   Genes: k141_59_116

2. Succinyl-CoA synthetase (ADP-forming), EC 6.2.1.5
   ATP + CoA + Succinate <-> ADP + Phosphate + Succinyl-CoA  (cytosol)
   Genes: k141_76_25 or (k141_100_20 and k141_100_21)

3. FRD, EC 1.3.5.1
   FADH2 + Fumarate -> FAD + Succinate  (cytosol)
   Genes: k141_76_29

4. Fumarate reductase
   Fumarate + Menaquinol 8 -> Menaquinone 8 + Succinate  (cytosol)
   Genes: k141_76_29

5. Fumarate reductase, EC 1.3.99.1
   2-Demethylmenaquinol 8 + Fumarate -> 2-Demethylmenaquinone 8 + Succinate  (cytosol)
   Genes: k141_76_29

6. Fumarase, EC 4.2.1.2
   Fumarate + H2O <-> L-Malate  (cytosol)
   Genes: k141_37_18 or k141_86_108

7. Malate dehydrogenase, EC 1.1.1.299, 1.1.1.37
   L-Malate + NAD+ <-> H+ + NADH + Oxaloacetate  (cytosol)
   Genes: k141_150_33

8. Citrate synthase, EC 2.3.3.1, 2.3.3.16, 2.3.3.3
   Acetyl-CoA + H2O + Oxaloacetate -> Citrate + CoA + H+  (cytosol)
   Genes: k141_146_8

9. Aconitate hydratase, EC 4.2.1.3
   Citrate <-> Isocitrate  (cytosol)
   Genes: k141_146_10 or (k141_9_3 and k141_9_4)

10. Aconitase (half-reaction B, Isocitrate hydro-lyase), EC 4.2.1.3
   Cis-Aconitate + H2O <-> Isocitrate  (cytosol)
   Genes: k141_146_10

11. Isocitrate dehydrogenase (NADP), EC 1.1.1.42
   Isocitrate + NADP+ <-> 2-Oxoglutarate + CO2 + NADPH  (cytosol)
   Genes: k141_146_9

12. 2-Oxogluterate dehydrogenase, EC 1.2.1.52, 1.2.4.2, 1.8.1.4, 2.3.1.61
   2-Oxoglutarate + CoA + NAD+ -> CO2 + NADH + Succinyl-CoA  (cytosol)
   Genes: k141_37_17 or k141_76_27 or (k141_59_116 and k141_76_27)

13. MNXR84838
   2-Oxoglutarate + CoA + 2 Oxidized ferredoxin -> CO2 + 2 Reduced ferredoxin + H+ + Succinyl-CoA  (cytosol)
   Genes: k141_18_7 and k141_18_8

14. 2 oxoglutarate decarboxylase, EC 4.1.1.71
   2-Oxoglutarate + H+ -> CO2 + Succinic semialdehyde  (cytosol)
   Genes: k141_105_24 or k141_9_35

15. Aconitase (half-reaction A, Citrate hydro-lyase), EC 4.2.1.3
   Citrate <-> Cis-Aconitate + H2O  (cytosol)
   Genes: k141_146_10

16. Succinate dehydrogenase, EC 1.3.5.1
   FADH2 + Fumarate -> FAD + Succinate  (cytosol)
   Genes: k141_156_128 or k141_76_29

Subsystem: Citric Acid Cycle